biotin-carboxyl carrier protein assembly in an organism or community that the file does not name
Subsystem of bsubtilis (hollowjellyfish0405/GEM-Analysis-gapseq-AlphaGEM-Zebrafish), a genome-scale metabolic model of an organism or community that the file does not name. It holds 6 reactions and 8 genes.

1. Acetyl-CoA carbon-dioxide ligase (rxn05321_c0), EC 2.1.3.15
   Acetyl-CoA + carboxybiotin -> Malonyl-CoA + BIOT  (cytosol)
   Genes: sp_C0SP93_C0SP93 and (sp_O31825_O31825 or sp_P54541_P54541) and sp_O34847_O34847

2. Biotin:CoA ligase (AMP-forming) (rxn00792_c0), EC 6.3.4.15
   ATP + BIOT -> PPi + Biotinyl-5-AMP  (cytosol)
   Genes: sp_P0CI75_P0CI75
   KEGG R01074; MetaNetX MNXR96208

3. Biotinyl-5'-AMP:apo-[carboxylase] ligase (AMP-forming) (rxn06864_c0), EC 6.3.4.15
   Biotinyl-5-AMP + Apo-[carboxylase] -> H+ + AMP + Holo-[carboxylase]  (cytosol)
   Genes: sp_P0CI75_P0CI75
   KEGG R05145; MetaNetX MNXR109352

4. biotin-carboxyl-carrier-protein:carbon-dioxide ligase (ADP-forming) (rxn06672_c0), EC 6.3.4.14
   ATP + H2CO3 + Holo-[carboxylase] -> Phosphate + H+ + ADP + Carboxybiotin-carboxyl-carrier protein  (cytosol)
   Genes: sp_O34544_O34544 or sp_P49787_P49787 or sp_Q9KWU4_Q9KWU4
   KEGG R04385; MetaNetX MNXR96330

5. Acetyl-CoA:carbon-dioxide ligase (ADP-forming) (rxn06673_c0), EC 2.1.3.15
   Acetyl-CoA + Carboxybiotin-carboxyl-carrier protein -> Malonyl-CoA + Holo-[carboxylase]  (cytosol)
   Genes: sp_C0SP93_C0SP93 and (sp_O31825_O31825 or sp_P54541_P54541) and sp_O34847_O34847
   KEGG R04386; MetaNetX MNXR95220

6. Biotin:apo-[acetyl-CoA:carbondioxide ligase (ADP-forming)] ligase (AMP-forming) (rxn06726_c0), EC 6.3.4.15
   ATP + BIOT + Apo-[acetyl-CoA carboxylase] -> PPi + H+ + AMP + Holo-[acetyl-CoA carboxylase]  (cytosol)
   Genes: sp_P0CI75_P0CI75
   KEGG R04562; MetaNetX MNXR108967